Benzoate degradation in Mycobacterium marinum (strain ATCC BAA-535 / M)
Subsystem of Path2Models BMID000000140869, a genome-scale metabolic model of Mycobacterium marinum (strain ATCC BAA-535 / M). It holds 19 reactions and 88 genes.
The model assigns no subsystems; reactions are grouped by the KEGG pathway of their KEGG reaction, so a group may be only a fragment of its pathway. Arrows are two-way because the pipeline did not curate directions.

1. (S)-3-Hydroxybutanoyl-CoA hydro-lyase (MNXR1863_i), EC 4.2.1.-, 4.2.1.116, 4.2.1.17, 4.2.1.55
   H2O + crotonoyl-CoA(4-) <=> (S)-3-hydroxybutanoyl-CoA(4-)  (intracellular)
   Genes: MMAR_0465 or MMAR_0778 or MMAR_0962 or MMAR_1002 or MMAR_1004 or MMAR_1662 or MMAR_1903 or MMAR_2037 or MMAR_2278 or MMAR_2863 or MMAR_4309 or MMAR_4395 or MMAR_4396 or MMAR_4536 or MMAR_4625 or MMAR_4676 or MMAR_5002 or MMAR_5039 or MMAR_5329 or MetaCyc_GJOB_463_MONOMER or MetaCyc_GJOB_469_MONOMER or MetaCyc_GJOB_646_MONOMER or MetaCyc_GJOB_779_MONOMER or MetaCyc_GJOB_963_MONOMER or MetaCyc_GJOB_1006_MONOMER or MetaCyc_GJOB_1008_MONOMER or MetaCyc_GJOB_1670_MONOMER or MetaCyc_GJOB_1913_MONOMER or MetaCyc_GJOB_2048_MONOMER or MetaCyc_GJOB_2293_MONOMER or MetaCyc_GJOB_2881_MONOMER or MetaCyc_GJOB_2992_MONOMER or MetaCyc_GJOB_4041_MONOMER or MetaCyc_GJOB_4048_MONOMER or MetaCyc_GJOB_4049_MONOMER or MetaCyc_GJOB_4050_MONOMER or MetaCyc_GJOB_4341_MONOMER or MetaCyc_GJOB_4349_MONOMER or MetaCyc_GJOB_4429_MONOMER or MetaCyc_GJOB_4572_MONOMER or MetaCyc_GJOB_4660_MONOMER or MetaCyc_GJOB_4794_MONOMER or MetaCyc_GJOB_4826_MONOMER or MetaCyc_GJOB_4994_MONOMER or MetaCyc_GJOB_5014_MONOMER or MetaCyc_GJOB_5044_MONOMER or MetaCyc_GJOB_5081_MONOMER or MetaCyc_GJOB_5290_MONOMER or MetaCyc_GJOB_5378_MONOMER

2. (S)-3-Hydroxybutanoyl-CoA:NADP+ oxidoreductase (MNXR5688_i), EC 1.1.1.157, 1.1.1.35
   H(+) + acetoacetyl-CoA(4-) + NADPH <=> (S)-3-hydroxybutanoyl-CoA(4-) + NADP(+)  (intracellular)
   Genes: MMAR_0793 or MMAR_1322 or MMAR_4676

3. Acetyl-CoA:acetyl-CoA C-acetyltransferase (MNXR341_i), EC 2.3.1.16, 2.3.1.9
   CoA + acetoacetyl-CoA(4-) <=> 2 acetyl-CoA(4-)  (intracellular)
   Genes: MMAR_0504 or MMAR_2746 or MMAR_4032 or MMAR_4075 or MMAR_4393 or MMAR_4547 or MMAR_4613 or MMAR_4677 or MMAR_4788 or MMAR_5008 or MMAR_5033 or MMAR_5045

4. Succinyl-CoA:acetyl-CoA C-acyltransferase (MNXR209_i), EC 2.3.1.-, 2.3.1.16, 2.3.1.174
   CoA + 3-oxoadipyl-CoA(5-) <=> acetyl-CoA(4-) + succinyl-CoA(5-)  (intracellular)
   Genes: MMAR_1317 or MMAR_4318 or MMAR_4740

5. acetaldehyde:NAD+ oxidoreductase (CoA-acetylating) (MNXR353_i), EC 1.2.1.10
   H(+) + NADH(2-) + acetyl-CoA(4-) <=> CoA + acetaldehyde + NAD(+)  (intracellular)
   Genes: MMAR_1505 or MMAR_4110 or MMAR_5022 or MetaCyc_GJOB_358_MONOMER or MetaCyc_GJOB_470_MONOMER or MetaCyc_GJOB_781_MONOMER or MetaCyc_GJOB_1511_MONOMER or MetaCyc_GJOB_2629_MONOMER or MetaCyc_GJOB_2893_MONOMER or MetaCyc_GJOB_4953_MONOMER or MetaCyc_GJOB_5064_MONOMER

6. 4-hydroxy-2-oxopentanoate pyruvate-lyase (acetaldehyde-forming) (MNXR2997_i), EC 4.1.3.39
   pyruvate + acetaldehyde <=> 4-hydroxy-2-oxopentanoate  (intracellular)
   Genes: MMAR_1506 or MMAR_5021 or MetaCyc_GJOB_1512_MONOMER or MetaCyc_GJOB_5063_MONOMER

7. R02601 (MNXR3976_i), EC 4.2.1.-, 4.2.1.80
   H2O + 2-Hydroxy-2,4-pentadienoate <=> 4-hydroxy-2-oxopentanoate  (intracellular)
   Genes: MMAR_5023 or MetaCyc_GJOB_5065_MONOMER

8. benzene,NADH:oxygene 1,2-oxidoreductase (MNXR7517_i), EC 1.14.12.3
   H(+) + NADH(2-) + benzene + dioxygen <=> cis-1,2-dihydrobenzene-1,2-diol + NAD(+)  (intracellular)
   Genes: MMAR_3153

9. R05582 (MNXR59883_i), EC 1.1.1.-
   H(+) + NADH(2-) + 2-ketocyclohexane-1-carboxyl-CoA <=> 2-hydroxy-cyclohexane-1-carboxyl-CoA + NAD(+)  (intracellular)
   Genes: MMAR_4715

10. 2-Hydroxymuconate semialdehyde:NAD+ 6-oxidoreductase (MNXR55632_i), EC 1.2.1.-, 1.2.1.32, 1.2.1.85
   2-Hydroxymuconate semialdehyde + H2O + NAD(+) <=> H(+) + NADH(2-) + (3E)-2-oxohex-3-enedioate  (intracellular)
   Genes: MetaCyc_GJOB_781_MONOMER

11. 4-Oxalocrotonate carboxy-lyase (MNXR59375_i), EC 4.1.1.77
   H(+) + (3E)-2-oxohex-3-enedioate <=> CO(2) + 2-Hydroxy-2,4-pentadienoate  (intracellular)

12. 4-Carboxymuconolactone carboxy-lyase (MNXR228_i), EC 4.1.1.44
   H(+) + 2-(carboxylatomethyl)-5-oxo-2,5-dihydro-2-furoate(2-) <=> CO(2) + 5-oxo-4,5-dihydro-2-furylacetate  (intracellular)
   Genes: MMAR_4925 or MetaCyc_GJOB_4966_MONOMER

13. 4-carboxymethylbut-3-en-4-olide enol-lactonohydrolase (MNXR4008_i), EC 3.1.1.24
   H2O + 5-oxo-4,5-dihydro-2-furylacetate <=> H(+) + 3-oxoadipate  (intracellular)

14. 5-oxo-2,5-dihydrofuran-2-acetate delta3-delat2-isomerase (MNXR3657_i), EC 5.3.3.4
   5-oxo-2,5-dihydro-2-furylacetate <=> 5-oxo-4,5-dihydro-2-furylacetate  (intracellular)
   Genes: MetaCyc_GJOB_567_MONOMER

15. benzoate:CoA ligase (AMP-forming) (MNXR9744_i), EC 6.2.1.25
   diphosphate(3-) + AMP + benzoyl-CoA <=> CoA + benzoate + ATP  (intracellular)

16. 2,5-Dihydro-5-oxofuran-2-acetate lyase (decyclizing) (MNXR3656_i), EC 5.5.1.1
   H(+) + cis,cis-muconate <=> 5-oxo-2,5-dihydro-2-furylacetate  (intracellular)

17. Catechol:oxygen 1,2-oxidoreductase(decyclizing) (MNXR1048_i), EC 1.13.11.1
   2 H(+) + cis,cis-muconate <=> catechol + dioxygen  (intracellular)

18. Protocatechuate:oxygen 3,4-oxidoreductase (decyclizing) (MNXR4119_i), EC 1.13.11.3
   2 H(+) + 3-carboxy-cis,cis-muconate(3-) <=> 3,4-dihydroxybenzoate + dioxygen  (intracellular)

19. 2-Carboxy-2,5-dihydro-5-oxofuran-2-acetate lyase (decyclizing) (MNXR3655_i), EC 5.5.1.2
   H(+) + 3-carboxy-cis,cis-muconate(3-) <=> 2-(carboxylatomethyl)-5-oxo-2,5-dihydro-2-furoate(2-)  (intracellular)